A KEGG organism pathway
Organism: Actinobaculum sp. 313 (Prokaryotes > Bacteria > Actinomycetota > Actinobaculum) (part 2 of 2)
Projected from a reference pathway through KEGG orthologs, so not all of it need apply to this organism.

Further reactions:
* 1-(2-Carboxyphenylamino)-1-deoxy-D-ribulose 5-phosphate <=> Indoleglycerol phosphate. 1-(2-Carboxyphenylamino)-1-deoxy-D-ribulose 5-phosphate <=> Indoleglycerol phosphate + CO2 + H2O (R03508, EC 4.1.1.48). Catalysed by indole-3-glycerol phosphate synthase: DDD63_05870.
* Indoleglycerol phosphate <=> L-Tryptophan. L-Serine + Indoleglycerol phosphate <=> L-Tryptophan + D-Glyceraldehyde 3-phosphate + H2O (R02722, EC 4.2.1.20). Catalysed by tryptophan synthase beta chain: trpB.
* L-Arogenate <=> L-Phenylalanine. L-Arogenate <=> L-Phenylalanine + H2O + CO2 (R00691, EC 4.2.1.51). Catalysed by prephenate dehydratase: DDD63_00920.
* trans,trans-Farnesyl diphosphate <=> di-trans,poly-cis-Undecaprenyl diphosphate. trans,trans-Farnesyl diphosphate + 8 Isopentenyl diphosphate <=> di-trans,poly-cis-Undecaprenyl diphosphate + 8 Diphosphate (R06447, EC 2.5.1.31). Catalysed by undecaprenyl diphosphate synthase: DDD63_05585.
* cis-beta-D-Glucosyl-2-hydroxycinnamate <=> cis-2-Hydroxycinnamate. cis-beta-D-Glucosyl-2-hydroxycinnamate + H2O <=> cis-2-Hydroxycinnamate + D-Glucose (R04998, EC 3.2.1.21). Catalysed by beta-glucosidase: DDD63_05165.
* L-Aspartate <=> Oxaloacetate. L-Aspartate + 2-Oxoglutarate <=> Oxaloacetate + L-Glutamate (R00355, EC 2.6.1.1). Catalysed by aspartate aminotransferase: DDD63_03525.
* Phosphoenolpyruvate + Glycerone <=> Pyruvate + Glycerone phosphate (R01012, EC 2.7.1.121). Catalysed by phosphoenolpyruvate---glycerone phosphotransferase subunit DhaK: DDD63_08175, DDD63_10060.
* Glycerone phosphate <=> sn-Glycerol 1-phosphate. sn-Glycerol 1-phosphate + NAD+ <=> Glycerone phosphate + NADH + H+ (R05679, EC 1.1.1.261). Catalysed by glycerol-1-phosphate dehydrogenase [NAD(P)+]: DDD63_03800, DDD63_09715.
* Glycerone phosphate <=> sn-Glycerol 1-phosphate. sn-Glycerol 1-phosphate + NADP+ <=> Glycerone phosphate + NADPH + H+ (R05680, EC 1.1.1.261). Catalysed by glycerol-1-phosphate dehydrogenase [NAD(P)+]: DDD63_03800, DDD63_09715.
* Pyruvate <=> Acetyl-CoA. Pyruvate + CoA + NAD+ <=> Acetyl-CoA + CO2 + NADH + H+ (R00209, EC 1.2.1.104). Catalysed by pyruvate dehydrogenase E1 component: aceE (DDD63_07125); dihydrolipoyl dehydrogenase: lpdA; pyruvate dehydrogenase E2 component (dihydrolipoyllysine-residue acetyltransferase): sucB (DDD63_07010).
* Pyruvate <=> Acetyl-CoA. 2 Reduced ferredoxin + Acetyl-CoA + CO2 + 2 H+ <=> 2 Oxidized ferredoxin + Pyruvate + CoA (R01196, EC 1.2.7.1). Catalysed by pyruvate ferredoxin oxidoreductase alpha subunit: porA (DDD63_05660); pyruvate ferredoxin oxidoreductase beta subunit: DDD63_05665; pyruvate ferredoxin oxidoreductase gamma subunit: DDD63_05655.
* Oxaloacetate <=> Phosphoenolpyruvate. GTP + Oxaloacetate <=> GDP + Phosphoenolpyruvate + CO2 (R00431, EC 4.1.1.32). Catalysed by phosphoenolpyruvate carboxykinase (GTP): DDD63_10355.
* Oxaloacetate <=> Phosphoenolpyruvate. ITP + Oxaloacetate <=> IDP + Phosphoenolpyruvate + CO2 (R00726, EC 4.1.1.32). Catalysed by phosphoenolpyruvate carboxykinase (GTP): DDD63_10355.
* L-Tyrosine <=> 3-(4-Hydroxyphenyl)pyruvate. L-Tyrosine + 2-Oxoglutarate <=> 3-(4-Hydroxyphenyl)pyruvate + L-Glutamate (R00734, EC 2.6.1.1, 2.6.1.9). Catalysed by aspartate aminotransferase: DDD63_03525; histidinol-phosphate aminotransferase: DDD63_05605.
* Isopentenyl diphosphate + Geranyl diphosphate <=> 2-cis,6-trans-Farnesyl diphosphate. Geranyl diphosphate + Isopentenyl diphosphate <=> 2-cis,6-trans-Farnesyl diphosphate + Diphosphate (R08528, EC 2.5.1.68). Catalysed by short-chain Z-isoprenyl diphosphate synthase: DDD63_02740.
* Dimethylallyl diphosphate <=> tRNA containing 6-isopentenyladenosine. Dimethylallyl diphosphate + tRNA adenine <=> Diphosphate + tRNA containing 6-isopentenyladenosine (R01122, EC 2.5.1.75). Catalysed by tRNA dimethylallyltransferase: DDD63_07500.
* Menaquinone <=> Menaquinol. Menaquinone + H+ + NADH <=> Menaquinol + NAD+ (R02964, EC 1.6.5.2). Catalysed by NAD(P)H dehydrogenase (quinone): DDD63_11520.
* Phylloquinol <=> Phylloquinone. Phylloquinone + NADH + H+ <=> Phylloquinol + NAD+ (R03816, EC 1.6.5.2). Catalysed by NAD(P)H dehydrogenase (quinone): DDD63_11520.
* 2-Oxoglutarate <=> Succinyl-CoA. 2-Oxoglutarate + CoA + NAD+ <=> Succinyl-CoA + CO2 + NADH + H+ (R08549, EC 1.2.1.105). Catalysed by dihydrolipoyl dehydrogenase: lpdA.
* L-Glutamate <=> L-Glutamyl 5-phosphate. ATP + L-Glutamate <=> ADP + L-Glutamyl 5-phosphate (R00239, EC 2.7.2.11). Catalysed by glutamate 5-kinase: DDD63_05065.
* L-Glutamate <=> N-Acetyl-L-glutamate. Acetyl-CoA + L-Glutamate <=> CoA + N-Acetyl-L-glutamate (R00259, EC 2.3.1.1). Catalysed by amino-acid N-acetyltransferase: DDD63_09615; glutamate N-acetyltransferase / amino-acid N-acetyltransferase: DDD63_06545.
* N-Acetyl-L-glutamate <=> N-Acetyl-L-glutamate 5-phosphate. ATP + N-Acetyl-L-glutamate <=> ADP + N-Acetyl-L-glutamate 5-phosphate (R02649, EC 2.7.2.8). Catalysed by acetylglutamate kinase: argB (DDD63_06540).
* Uroporphyrinogen I <=> Coproporphyrinogen I. Uroporphyrinogen I <=> Coproporphyrinogen I + 4 CO2 (R04972, EC 4.1.1.37). Catalysed by uroporphyrinogen decarboxylase: DDD63_01955.
* Coproporphyrinogen III <=> Coproporphyrin III. Coproporphyrinogen III + 3 Oxygen <=> Coproporphyrin III + 3 Hydrogen peroxide (R04178, EC 1.3.3.15). Catalysed by protoporphyrinogen/coproporphyrinogen III oxidase: DDD63_01755, DDD63_01960.
* 3-Phospho-D-glycerate <=> 3-Phospho-D-glyceroyl phosphate. ATP + 3-Phospho-D-glycerate <=> ADP + 3-Phospho-D-glyceroyl phosphate (R01512, EC 2.7.2.3). Catalysed by phosphoglycerate kinase: pgk (DDD63_08060).
* 3-Phospho-D-glycerate <=> 3-Phosphonooxypyruvate. 3-Phospho-D-glycerate + NAD+ <=> 3-Phosphonooxypyruvate + NADH + H+ (R01513, EC 1.1.1.95). Catalysed by D-3-phosphoglycerate dehydrogenase / 2-oxoglutarate reductase: DDD63_02470, DDD63_07405.
* L-Serine <=> Pyruvate. L-Serine <=> Pyruvate + Ammonia (R00220, EC 4.3.1.19). Catalysed by threonine dehydratase: DDD63_11505.
* L-Serine <=> O-Phospho-L-serine. O-Phospho-L-serine + H2O <=> L-Serine + Orthophosphate (R00582, EC 3.1.3.3). Catalysed by phosphoserine phosphatase: serB (DDD63_06350).
* O-Phospho-L-serine <=> 3-Phosphonooxypyruvate. O-Phospho-L-serine + 2-Oxoglutarate <=> 3-Phosphonooxypyruvate + L-Glutamate (R04173, EC 2.6.1.52). Catalysed by phosphoserine aminotransferase: DDD63_01625.
* L-Cystathionine <=> L-Homocysteine. L-Cystathionine + H2O <=> L-Homocysteine + Ammonia + Pyruvate (R01286, EC 4.4.1.13). Catalysed by cysteine-S-conjugate beta-lyase: DDD63_04840.
* 2-(2'-Methylthio)ethylmalic acid <=> 3-(2'-Methylthio)ethylmalic acid (R08620, EC 4.2.1.170). Catalysed by 3-isopropylmalate/(R)-2-methylmalate dehydratase large subunit: leuC.
* 2-Oxo-5-methylthiopentanoic acid <=> Homomethionine. 2-Oxo-5-methylthiopentanoic acid + L-Amino acid <=> Homomethionine + 2-Oxo acid (R08622, EC 2.6.1.-). Catalysed by branched-chain amino acid aminotransferase: DDD63_08690.
* L-Homocysteine <=> L-Methionine. 5-Methyltetrahydropteroyltri-L-glutamate + L-Homocysteine <=> Tetrahydropteroyltri-L-glutamate + L-Methionine (R04405, EC 2.1.1.14). Catalysed by 5-methyltetrahydropteroyltriglutamate--homocysteine methyltransferase: DDD63_02325.
* D-Glycerate <=> 2-Phospho-D-glycerate. D-Glycerate + ATP <=> 2-Phospho-D-glycerate + ADP (R08572, EC 2.7.1.165). Catalysed by glycerate 2-kinase: DDD63_00670.
* 2-Phospho-D-glycerate <=> 3-Phospho-D-glycerate (R01518, EC 5.4.2.11). Catalysed by 2,3-bisphosphoglycerate-dependent phosphoglycerate mutase: gpmA (DDD63_01350).
* Ammonia <=> L-Glutamine. L-Glutamine + H2O <=> L-Glutamate + Ammonia (R00256, EC 3.5.1.2, 6.3.5.5). Catalysed by carbamoyl-phosphate synthase large subunit: carB; phosphoribosylformylglycinamidine synthase subunit PurQ / glutaminase: DDD63_10335.
* L-Proline <=> (S)-1-Pyrroline-5-carboxylate. L-Proline + NAD+ <=> (S)-1-Pyrroline-5-carboxylate + NADH + H+ (R01248, EC 1.5.1.2). Catalysed by pyrroline-5-carboxylate reductase: proC (DDD63_08205).
* L-Proline <=> (S)-1-Pyrroline-5-carboxylate. L-Proline + NADP+ <=> (S)-1-Pyrroline-5-carboxylate + NADPH + H+ (R01251, EC 1.5.1.2). Catalysed by pyrroline-5-carboxylate reductase: proC.
* ATP + Glycerol <=> ADP + sn-Glycerol 3-phosphate (R00847, EC 2.7.1.30). Catalysed by glycerol kinase: glpK (DDD63_09740), DDD63_09990.
* Links sn-Glycerol 3-phosphate and Glycerol. sn-Glycerol 3-phosphate + H2O <=> Glycerol + Orthophosphate (R00841, EC 3.1.3.21). Catalysed by glycerol-1-phosphatase: DDD63_06470.
* Phosphatidate <=> CDP-diacylglycerol. CTP + Phosphatidate <=> Diphosphate + CDP-diacylglycerol (R01799, EC 2.7.7.41). Catalysed by phosphatidate cytidylyltransferase: DDD63_07760.
* Phosphatidate <=> 1-Acyl-sn-glycerol 3-phosphate. Phosphatidate + CoA <=> 1-Acyl-sn-glycerol 3-phosphate + Acyl-CoA (R02241, EC 2.3.1.51). Catalysed by 1-acyl-sn-glycerol-3-phosphate acyltransferase: DDD63_01565.
* 1,2-Diacyl-sn-glycerol <=> Phosphatidate. ATP + 1,2-Diacyl-sn-glycerol <=> ADP + Phosphatidate (R02240, EC 2.7.1.107). Catalysed by diacylglycerol kinase (ATP): DDD63_00925, DDD63_06135.
* ADP <=> ATP. ATP + NDP <=> ADP + Nucleoside triphosphate (R00331, EC 2.7.4.6). Catalysed by nucleoside-diphosphate kinase: DDD63_08180.
* L-Glutamate 5-semialdehyde <=> L-Glutamyl 5-phosphate. L-Glutamate 5-semialdehyde + Orthophosphate + NADP+ <=> L-Glutamyl 5-phosphate + NADPH + H+ (R03313, EC 1.2.1.41). Catalysed by glutamate-5-semialdehyde dehydrogenase: DDD63_05095.
* N-Acetyl-L-glutamate 5-semialdehyde <=> N-Acetyl-L-glutamate 5-phosphate. N-Acetyl-L-glutamate 5-semialdehyde + Orthophosphate + NADP+ <=> N-Acetyl-L-glutamate 5-phosphate + NADPH + H+ (R03443, EC 1.2.1.38). Catalysed by N-acetyl-gamma-glutamyl-phosphate reductase: DDD63_06550.
* sn-Glycerol 3-phosphate <=> Glycerone phosphate. sn-Glycerol 3-phosphate + NAD+ <=> Glycerone phosphate + NADH + H+ (R00842, EC 1.1.1.94). Catalysed by glycerol-3-phosphate dehydrogenase (NAD(P)+): DDD63_09650, DDD63_09700.
* sn-Glycerol 3-phosphate <=> Glycerone phosphate. sn-Glycerol 3-phosphate + NADP+ <=> Glycerone phosphate + NADPH + H+ (R00844, EC 1.1.1.94). Catalysed by glycerol-3-phosphate dehydrogenase (NAD(P)+): DDD63_09650, DDD63_09700.
* sn-Glycerol 3-phosphate <=> Glycerone phosphate. sn-Glycerol 3-phosphate + FAD <=> Glycerone phosphate + FADH2 (R00848, EC 1.1.5.3). Catalysed by glycerol-3-phosphate dehydrogenase: glpA (DDD63_09625); glycerol-3-phosphate dehydrogenase subunit B: DDD63_09630; glycerol-3-phosphate dehydrogenase subunit C: DDD63_09635.
* D-Ribulose 5-phosphate <=> D-Xylulose 5-phosphate (R01529, EC 5.1.3.1). Catalysed by ribulose-phosphate 3-epimerase: rpe (DDD63_06095).
* 2-Polyprenyl-6-methoxy-1,4-benzoquinone <=> 2-Polyprenyl-3-methyl-6-methoxy-1,4-benzoquinone. 2-Polyprenyl-6-methoxy-1,4-benzoquinone + S-Adenosyl-L-methionine <=> 2-Polyprenyl-3-methyl-6-methoxy-1,4-benzoquinone + S-Adenosyl-L-homocysteine (R08774). Catalysed by demethylmenaquinone methyltransferase / 2-methoxy-6-polyprenyl-1,4-benzoquinol methylase: DDD63_09515.
* D-Fructose 6-phosphate <=> D-Fructose 1,6-bisphosphate. ATP + D-Fructose 6-phosphate <=> ADP + D-Fructose 1,6-bisphosphate (R00756, EC 2.7.1.11). Catalysed by 6-phosphofructokinase 1: DDD63_04410; ATP-dependent phosphofructokinase / diphosphate-dependent phosphofructokinase: DDD63_05125.
* D-Fructose 1,6-bisphosphate <=> Glycerone phosphate + D-Glyceraldehyde 3-phosphate (R01068, EC 4.1.2.13). Catalysed by fructose-bisphosphate aldolase, class II: DDD63_10415.
* D-Glyceraldehyde 3-phosphate <=> Glycerone phosphate (R01015, EC 5.3.1.1). Catalysed by triosephosphate isomerase (TIM): DDD63_08055.
* D-Glyceraldehyde 3-phosphate <=> 3-Phospho-D-glyceroyl phosphate. D-Glyceraldehyde 3-phosphate + Orthophosphate + NAD+ <=> 3-Phospho-D-glyceroyl phosphate + NADH + H+ (R01061, EC 1.2.1.12). Catalysed by glyceraldehyde 3-phosphate dehydrogenase (phosphorylating): gap (DDD63_08065).
* D-Glyceraldehyde 3-phosphate + D-Fructose 6-phosphate <=> D-Erythrose 4-phosphate + D-Xylulose 5-phosphate. D-Fructose 6-phosphate + D-Glyceraldehyde 3-phosphate <=> D-Erythrose 4-phosphate + D-Xylulose 5-phosphate (R01067, EC 2.2.1.1). Catalysed by transketolase: DDD63_08045, DDD63_10020, DDD63_11630, DDD63_11635.
* D-Glyceraldehyde 3-phosphate + Sedoheptulose 7-phosphate <=> D-Xylulose 5-phosphate + D-Ribose 5-phosphate. Sedoheptulose 7-phosphate + D-Glyceraldehyde 3-phosphate <=> D-Ribose 5-phosphate + D-Xylulose 5-phosphate (R01641, EC 2.2.1.1). Catalysed by transketolase: DDD63_08045, DDD63_10020, DDD63_11630, DDD63_11635.
* D-Ribose 5-phosphate <=> 5-Phospho-alpha-D-ribose 1-diphosphate. ATP + D-Ribose 5-phosphate <=> AMP + 5-Phospho-alpha-D-ribose 1-diphosphate (R01049, EC 2.7.6.1). Catalysed by ribose-phosphate pyrophosphokinase: DDD63_02530.
* D-Ribose 5-phosphate <=> D-Ribulose 5-phosphate (R01056, EC 5.3.1.6). Catalysed by ribose 5-phosphate isomerase B: DDD63_08125, DDD63_08345.
* D-Fructose 6-phosphate <=> D-Fructose 1,6-bisphosphate. Diphosphate + D-Fructose 6-phosphate <=> Orthophosphate + D-Fructose 1,6-bisphosphate (R00764, EC 2.7.1.90). Catalysed by diphosphate-dependent phosphofructokinase: DDD63_06900; ATP-dependent phosphofructokinase / diphosphate-dependent phosphofructokinase: DDD63_05125.
* L-2-Aminoadipate <=> 2-Oxoadipate. L-2-Aminoadipate + 2-Oxoglutarate <=> 2-Oxoadipate + L-Glutamate (R01939, EC 2.6.1.39). Catalysed by 2-aminoadipate transaminase: DDD63_11865.
* 2-Oxoadipate <=> Glutaryl-CoA. 2-Oxoadipate + CoA + NAD+ <=> Glutaryl-CoA + CO2 + NADH + H+ (R01933, EC 1.2.1.-). Catalysed by dihydrolipoyl dehydrogenase: lpdA.
* Indole <=> L-Tryptophan. L-Serine + Indole <=> L-Tryptophan + H2O (R00674, EC 4.2.1.20). Catalysed by tryptophan synthase beta chain: trpB.
* meso-2,6-Diaminoheptanedioate <=> L-2-Amino-6-oxoheptanedioate. meso-2,6-Diaminoheptanedioate + NADP+ + H2O <=> L-2-Amino-6-oxoheptanedioate + Ammonia + NADPH + H+ (R02755, EC 1.4.1.16). Catalysed by diaminopimelate dehydrogenase: DDD63_02850.
* Propanoyl-CoA <=> (S)-Methylmalonyl-CoA. ATP + Propanoyl-CoA + HCO3- <=> ADP + Orthophosphate + (S)-Methylmalonyl-CoA (R01859, EC 6.4.1.3). Catalysed by propionyl-CoA carboxylase beta subunit: DDD63_04440.
* Prephenate <=> 3-(4-Hydroxyphenyl)pyruvate. Prephenate + NAD+ <=> 3-(4-Hydroxyphenyl)pyruvate + CO2 + NADH + H+ (R01728, EC 1.3.1.12). Catalysed by prephenate dehydrogenase: DDD63_08015.
* Isocitrate <=> Oxalosuccinate. Isocitrate + NADP+ <=> Oxalosuccinate + NADPH + H+ (R01899, EC 1.1.1.42). Catalysed by isocitrate dehydrogenase: DDD63_04400.
* Oxalosuccinate <=> 2-Oxoglutarate. Oxalosuccinate <=> 2-Oxoglutarate + CO2 (R00268, EC 1.1.1.42). Catalysed by isocitrate dehydrogenase: DDD63_04400.
* (S)-Malate <=> Fumarate. (S)-Malate <=> Fumarate + H2O (R01082, EC 4.2.1.2). Catalysed by fumarate hydratase, class II: fumC (DDD63_08890).
* alpha-D-Glucose 6-phosphate <=> beta-D-Glucose 6-phosphate (R02739, EC 5.3.1.9). Catalysed by glucose-6-phosphate isomerase: DDD63_04420.
* beta-D-Glucose 6-phosphate <=> D-Glucono-1,5-lactone 6-phosphate. beta-D-Glucose 6-phosphate + NADP+ <=> D-Glucono-1,5-lactone 6-phosphate + NADPH + H+ (R02736, EC 1.1.1.363, 1.1.1.49). Catalysed by glucose-6-phosphate 1-dehydrogenase: DDD63_03045.
* 6-Phospho-D-gluconate <=> D-Ribulose 5-phosphate. 6-Phospho-D-gluconate + NADP+ <=> D-Ribulose 5-phosphate + CO2 + NADPH + H+ (R01528, EC 1.1.1.44). Catalysed by 6-phosphogluconate dehydrogenase: DDD63_11260.
* 6-Phospho-D-gluconate <=> D-Ribulose 5-phosphate. 6-Phospho-D-gluconate + NAD+ <=> D-Ribulose 5-phosphate + CO2 + NADH + H+ (R10221, EC 1.1.1.343). Catalysed by 6-phosphogluconate dehydrogenase: DDD63_11260.
* beta-D-Glucose 6-phosphate <=> D-Glucono-1,5-lactone 6-phosphate. beta-D-Glucose 6-phosphate + NAD+ <=> D-Glucono-1,5-lactone 6-phosphate + NADH + H+ (R10907, EC 1.1.1.363). Catalysed by glucose-6-phosphate 1-dehydrogenase: DDD63_03045.
* alpha-D-Glucose 6-phosphate <=> beta-D-Fructose 6-phosphate (R02740, EC 5.3.1.9). Catalysed by glucose-6-phosphate isomerase: DDD63_04420.
* alpha-D-Glucose 6-phosphate <=> D-Fructose 6-phosphate (R13199, EC 5.3.1.9). Catalysed by glucose-6-phosphate isomerase: DDD63_04420.
* D-Glucose 6-phosphate <=> D-Glucose. ATP + D-Glucose <=> ADP + D-Glucose 6-phosphate (R00299, EC 2.7.1.2). Catalysed by glucokinase: DDD63_10920.
* D-Gluconic acid <=> 6-Phospho-D-gluconate. ATP + D-Gluconic acid <=> ADP + 6-Phospho-D-gluconate (R01737, EC 2.7.1.12). Catalysed by gluconokinase: DDD63_11525.
* D-Glucose 6-phosphate <=> D-Fructose 6-phosphate (R00771, EC 5.3.1.9). Catalysed by glucose-6-phosphate isomerase: DDD63_04420.
* D-Glucose 6-phosphate <=> 1D-myo-Inositol 3-phosphate (R07324, EC 5.5.1.4). Catalysed by myo-inositol-1-phosphate synthase: DDD63_11780.
* 1D-myo-Inositol 3-phosphate <=> myo-Inositol. 1D-myo-Inositol 3-phosphate + H2O <=> myo-Inositol + Orthophosphate (R01187, EC 3.1.3.25). Catalysed by myo-inositol-1(or 4)-monophosphatase: DDD63_03410.
* Starch <=> D-Glucose 1-phosphate. Starch + Orthophosphate <=> Amylose + D-Glucose 1-phosphate (R02111, EC 2.4.1.1). Catalysed by glycogen phosphorylase: DDD63_10380; 4-alpha-glucanotransferase: malQ (DDD63_08395).
* O-Succinyl-L-homoserine <=> Succinate + L-Cystathionine. O-Succinyl-L-homoserine + L-Cysteine <=> L-Cystathionine + Succinate (R03260, EC 2.5.1.48). Catalysed by cystathionine gamma-synthase: metB (DDD63_00200).
* Succinate <=> Succinyl-CoA. ATP + Succinate + CoA <=> ADP + Orthophosphate + Succinyl-CoA (R00405, EC 6.2.1.5). Catalysed by succinyl-CoA synthetase alpha subunit: DDD63_04340.
* Succinate <=> Fumarate. Quinone + Succinate <=> Hydroquinone + Fumarate (R02164, EC 1.3.5.1). Catalysed by succinate dehydrogenase flavoprotein subunit: DDD63_03890; succinate dehydrogenase iron-sulfur subunit: DDD63_03895; succinate dehydrogenase cytochrome b subunit: DDD63_03885.
* L-Threonine <=> 2-Oxobutanoate. L-Threonine <=> 2-Oxobutanoate + Ammonia (R00996, EC 4.3.1.19). Catalysed by threonine dehydratase: DDD63_11505.
* Fe-coproporphyrin III <=> Coproporphyrin III. Fe-coproporphyrin III + 2 H+ <=> Coproporphyrin III + Fe2+ (R11329, EC 4.99.1.9). Catalysed by protoporphyrin/coproporphyrin ferrochelatase: hemH.
* Aminofructose 6-phosphate <=> Iminoerythrose 4-phosphate. Aminofructose 6-phosphate + D-Ribose 5-phosphate <=> Iminoerythrose 4-phosphate + Sedoheptulose 7-phosphate (R06590, EC 2.2.1.1). Catalysed by transketolase: DDD63_08045, DDD63_10020, DDD63_11630, DDD63_11635.
* AMP <=> ADP. ATP + AMP <=> 2 ADP (R00127, EC 2.7.4.3). Catalysed by adenylate kinase: DDD63_03745.
* IMP <=> 1-(5'-Phosphoribosyl)-5-formamido-4-imidazolecarboxamide. IMP + H2O <=> 1-(5'-Phosphoribosyl)-5-formamido-4-imidazolecarboxamide (R01127, EC 3.5.4.10). Catalysed by phosphoribosylaminoimidazolecarboxamide formyltransferase / IMP cyclohydrolase: purH (DDD63_04385).
* IMP <=> Xanthosine 5'-phosphate. IMP + NAD+ + H2O <=> Xanthosine 5'-phosphate + NADH + H+ (R01130, EC 1.1.1.205). Catalysed by IMP dehydrogenase: DDD63_03920.
* Xanthosine 5'-phosphate <=> Xanthine. Xanthosine 5'-phosphate + Diphosphate <=> Xanthine + 5-Phospho-alpha-D-ribose 1-diphosphate (R02142, EC 2.4.2.8). Catalysed by hypoxanthine phosphoribosyltransferase: hpt (DDD63_09855).
* Xanthosine 5'-phosphate <=> Xanthosine. Xanthosine 5'-phosphate + H2O <=> Xanthosine + Orthophosphate (R02719, EC 3.1.3.5). Catalysed by 5'-nucleotidase: DDD63_10315; 5'-nucleotidase: DDD63_10555.
* Xanthosine <=> Xanthine. Xanthosine + Orthophosphate <=> Xanthine + alpha-D-Ribose 1-phosphate (R02297, EC 2.4.2.1). Catalysed by purine-nucleoside phosphorylase: DDD63_07550; purine-nucleoside phosphorylase: deoD (DDD63_05385).
* L-Asparagine <=> L-Aspartate. L-Asparagine + H2O <=> L-Aspartate + Ammonia (R00485, EC 3.5.1.1). Catalysed by L-asparaginase: DDD63_11615.
* N-Acetylornithine <=> L-Ornithine. N-Acetylornithine + H2O <=> Acetate + L-Ornithine (R00669, EC 3.5.1.16). Catalysed by acetylornithine deacetylase: argE (DDD63_10265).
* L-Leucine <=> 4-Methyl-2-oxopentanoate. L-Leucine + 2-Oxoglutarate <=> 4-Methyl-2-oxopentanoate + L-Glutamate (R01090, EC 2.6.1.42). Catalysed by branched-chain amino acid aminotransferase: DDD63_08690.
* alpha-D-Glucose <=> beta-D-Glucose (R01602, EC 5.1.3.3). Catalysed by aldose 1-epimerase: DDD63_11685.
* beta-D-Glucose <=> beta-D-Glucose 6-phosphate. ATP + beta-D-Glucose <=> ADP + beta-D-Glucose 6-phosphate (R01600, EC 2.7.1.2). Catalysed by glucokinase: DDD63_10920.
* beta-D-Glucose <=> beta-D-Glucose 6-phosphate. Polyphosphate + beta-D-Glucose <=> Polyphosphate + beta-D-Glucose 6-phosphate (R02187, EC 2.7.1.63). Catalysed by polyphosphate glucokinase: DDD63_07075.
* Apo-[acyl-carrier protein] <=> Acyl-carrier protein. CoA + Apo-[acyl-carrier protein] <=> Adenosine 3',5'-bisphosphate + Acyl-carrier protein (R01625, EC 2.7.8.7). Catalysed by holo-[acyl-carrier protein] synthase: DDD63_04450.
* alpha-D-Glucose <=> alpha-D-Glucose 6-phosphate. ATP + alpha-D-Glucose <=> ADP + alpha-D-Glucose 6-phosphate (R01786, EC 2.7.1.2). Catalysed by glucokinase: DDD63_10920.
* alpha-D-Glucose <=> alpha-D-Glucose 6-phosphate. Polyphosphate + alpha-D-Glucose <=> Polyphosphate + alpha-D-Glucose 6-phosphate (R02189, EC 2.7.1.63). Catalysed by polyphosphate glucokinase: DDD63_07075.
* N-Acetylornithine <=> N-Acetyl-L-glutamate 5-semialdehyde. N-Acetylornithine + 2-Oxoglutarate <=> N-Acetyl-L-glutamate 5-semialdehyde + L-Glutamate (R02283, EC 2.6.1.11). Catalysed by acetylornithine/N-succinyldiaminopimelate aminotransferase: DDD63_06535.
* Prunasin <=> Mandelonitrile. Prunasin + H2O <=> Mandelonitrile + D-Glucose (R02558, EC 3.2.1.21). Catalysed by beta-glucosidase: DDD63_05165.
* Prunasin <=> Amygdalin. Prunasin + D-Glucose <=> Amygdalin + H2O (R02985, EC 3.2.1.21). Catalysed by beta-glucosidase: DDD63_05165.
* 5-Phosphoribosylamine <=> 5'-Phosphoribosylglycinamide. ATP + 5-Phosphoribosylamine + Glycine <=> ADP + Orthophosphate + 5'-Phosphoribosylglycinamide (R04144, EC 6.3.4.13). Catalysed by phosphoribosylamine---glycine ligase: DDD63_10350.
* 5'-Phosphoribosylglycinamide <=> 5'-Phosphoribosyl-N-formylglycinamide. 10-Formyltetrahydrofolate + 5'-Phosphoribosylglycinamide <=> Tetrahydrofolate + 5'-Phosphoribosyl-N-formylglycinamide (R04325, EC 2.1.2.2). Catalysed by phosphoribosylglycinamide formyltransferase 1: DDD63_04380.
* 5'-Phosphoribosyl-N-formylglycinamide <=> 2-(Formamido)-N1-(5'-phosphoribosyl)acetamidine. ATP + 5'-Phosphoribosyl-N-formylglycinamide + L-Glutamine + H2O <=> ADP + Orthophosphate + 2-(Formamido)-N1-(5'-phosphoribosyl)acetamidine + L-Glutamate (R04463, EC 6.3.5.3). Catalysed by phosphoribosylformylglycinamidine synthase subunit PurS: DDD63_10340; phosphoribosylformylglycinamidine synthase subunit PurQ / glutaminase: DDD63_10335; phosphoribosylformylglycinamidine synthase subunit PurL: DDD63_10330.
* 2-(Formamido)-N1-(5'-phosphoribosyl)acetamidine <=> Aminoimidazole ribotide. ATP + 2-(Formamido)-N1-(5'-phosphoribosyl)acetamidine <=> ADP + Orthophosphate + Aminoimidazole ribotide (R04208, EC 6.3.3.1). Catalysed by phosphoribosylformylglycinamidine cyclo-ligase: DDD63_10300.
* Aminoimidazole ribotide <=> 5-Carboxyamino-1-(5-phospho-D-ribosyl)imidazole. ATP + Aminoimidazole ribotide + HCO3- <=> ADP + Orthophosphate + 5-Carboxyamino-1-(5-phospho-D-ribosyl)imidazole (R07404, EC 6.3.4.18). Catalysed by 5-(carboxyamino)imidazole ribonucleotide synthase: DDD63_03255.
* 5-Carboxyamino-1-(5-phospho-D-ribosyl)imidazole <=> 1-(5-Phospho-D-ribosyl)-5-amino-4-imidazolecarboxylate (R07405, EC 5.4.99.18). Catalysed by 5-(carboxyamino)imidazole ribonucleotide mutase: purE (DDD63_03260).
* 1-(5-Phospho-D-ribosyl)-5-amino-4-imidazolecarboxylate <=> 1-(5'-Phosphoribosyl)-5-amino-4-(N-succinocarboxamide)-imidazole. ATP + 1-(5-Phospho-D-ribosyl)-5-amino-4-imidazolecarboxylate + L-Aspartate <=> ADP + Orthophosphate + 1-(5'-Phosphoribosyl)-5-amino-4-(N-succinocarboxamide)-imidazole (R04591, EC 6.3.2.6). Catalysed by phosphoribosylaminoimidazole-succinocarboxamide synthase: DDD63_10345.
* 1-(5'-Phosphoribosyl)-5-amino-4-(N-succinocarboxamide)-imidazole <=> 1-(5'-Phosphoribosyl)-5-amino-4-imidazolecarboxamide. 1-(5'-Phosphoribosyl)-5-amino-4-(N-succinocarboxamide)-imidazole <=> Fumarate + 1-(5'-Phosphoribosyl)-5-amino-4-imidazolecarboxamide (R04559, EC 4.3.2.2). Catalysed by adenylosuccinate lyase: DDD63_11165.
* 1-(5'-Phosphoribosyl)-5-amino-4-imidazolecarboxamide <=> 1-(5'-Phosphoribosyl)-5-formamido-4-imidazolecarboxamide. 10-Formyltetrahydrofolate + 1-(5'-Phosphoribosyl)-5-amino-4-imidazolecarboxamide <=> Tetrahydrofolate + 1-(5'-Phosphoribosyl)-5-formamido-4-imidazolecarboxamide (R04560, EC 2.1.2.3). Catalysed by phosphoribosylaminoimidazolecarboxamide formyltransferase / IMP cyclohydrolase: purH.
* 2-Octaprenyl-6-methoxy-1,4-benzoquinone <=> 2-Octaprenyl-3-methyl-6-methoxy-1,4-benzoquinone. 2-Octaprenyl-6-methoxy-1,4-benzoquinone + S-Adenosyl-L-methionine <=> 2-Octaprenyl-3-methyl-6-methoxy-1,4-benzoquinone + S-Adenosyl-L-homocysteine (R04990). Catalysed by demethylmenaquinone methyltransferase / 2-methoxy-6-polyprenyl-1,4-benzoquinol methylase: DDD63_09515.
* UDP-glucose <=> D-Glucose 1-phosphate. UTP + D-Glucose 1-phosphate <=> Diphosphate + UDP-glucose (R00289, EC 2.7.7.9). Catalysed by UTP--glucose-1-phosphate uridylyltransferase: DDD63_11690.
* D-Fructose <=> D-Fructose 6-phosphate. ATP + D-Fructose <=> ADP + D-Fructose 6-phosphate (R00760, EC 2.7.1.4). Catalysed by fructokinase: DDD63_02745, DDD63_08520.
* Sucrose <=> D-Fructose. Sucrose + H2O <=> D-Fructose + D-Glucose (R00801, EC 3.2.1.26). Catalysed by beta-fructofuranosidase: DDD63_06715.
* Enzyme N6-(dihydrolipoyl)lysine + NAD+ <=> Enzyme N6-(lipoyl)lysine + NADH + H+ (R07618, EC 1.8.1.4). Catalysed by dihydrolipoyl dehydrogenase: lpdA.

This pathway is Biosynthesis of secondary metabolites - Actinobaculum sp. 313.
KEGG pathway actt01110

Modules complete in this genome:
* Valine/isoleucine biosynthesis, pyruvate => valine / 2-oxobutanoate => isoleucine (M00019)
* Cysteine biosynthesis, serine => cysteine (M00021)
* Threonine biosynthesis, aspartate => homoserine => threonine (M00018)
* Leucine biosynthesis, 2-oxoisovalerate => 2-oxoisocaproate (M00432)
* dTDP-L-Rha biosynthesis, Glc-1P => dTDP-L-Rha (M00793)
